One subsystem of AGORA2 Escherichia coli KTE4, a genome-scale metabolic model of Escherichia coli KTE4, version 2.01: 23 reactions and 22 genes.

1. Carbamoyl-Phosphate Synthase (Glutamine-Hydrolysing), EC 6.3.5.5
   2 ATP + L-glutamine + H2O + Bicarbonate → 2 ADP + Carbamoyl phosphate + L-glutamate + 2 H+ + phosphate  (cytosol)
   Genes: 1169325.3.338_4.peg or 1169325.3.339_1.peg
   Rhea 18636; KEGG R00575; MetaNetX MNXR96485

2. aspartate carbamoyltransferase, EC 2.1.3.2
   L-aspartate + Carbamoyl phosphate → N-Carbamoyl-L-aspartate + H+ + phosphate  (cytosol)
   Genes: 1169325.3.4936_5.peg
   Rhea 20016; KEGG R01397; MetaNetX MNXR96080

3. Dihydroorotase, EC 3.5.2.3
   (S)-dihydroorotate + H2O ⇌ N-Carbamoyl-L-aspartate + H+  (cytosol)
   Genes: 1169325.3.1378_6.peg
   Rhea 24299; KEGG R01993; MetaNetX MNXR97428

4. CTP Synthase (Glutamine), EC 6.3.4.2
   ATP + L-glutamine + H2O + UTP → ADP + CTP + L-glutamate + 2 H+ + phosphate  (cytosol)
   Genes: 1169325.3.3135_19.peg
   Rhea 26429; KEGG R00573; MetaNetX MNXR96945

5. dihydoorotic acid dehydrogenase (quinone8), EC 1.3.5.2
   (S)-dihydroorotate + Ubiquinone-8 → Orotate + Ubiquinol-8  (cytosol)
   Genes: 1169325.3.1265_7.peg
   MetaNetX MNXR68704

6. Orotidine-5-phosphate pyrophosphate phosphoribosyltransferase, EC 2.4.2.10
   Orotate + 5-Phospho-alpha-D-ribose 1-diphosphate → Orotidine 5-phosphate + Diphosphate  (cytosol)
   Genes: 1169325.3.4192_13.peg
   MetaNetX MNXR69599

7. Orotidine-5-Phosphate Decarboxylase, EC 4.1.1.23
   H+ + Orotidine 5-phosphate → CO2 + UMP  (cytosol)
   Genes: 1169325.3.1718_14.peg
   Rhea 11599; KEGG R00965; MetaNetX MNXR102190

8. dihydroorotic acid (menaquinone-8), EC 1.3.5.2
   (S)-dihydroorotate + Menaquinone 8 → Menaquinol 8 + Orotate  (cytosol)
   Genes: 1169325.3.1265_7.peg
   MetaNetX MNXR26702

9. Uridine Kinase (ATP:Uridine), EC 2.7.1.213, 2.7.1.48
   ATP + Uridine → ADP + H+ + UMP  (cytosol)
   Genes: WCC_RS12165 or WP_001295424.1 or (WCC_RS08680 or WP_000808350.1)
   KEGG R00964; MetaNetX MNXR105162

10. cytidine kinase (dCTP:Cytidine), EC 2.7.1.48
   Cytidine + dCTP → CMP + dCDP + H+  (cytosol)
   Genes: WCC_RS12165 or (WCC_RS08680 or WP_000808350.1)
   MetaNetX MNXR73903

11. cytidine kinase (dUTP:Cytidine), EC 2.7.1.48
   Cytidine + dUTP → CMP + dUDP + H+  (cytosol)
   Genes: WCC_RS12165 or (WP_000808350.1 or WCC_RS08680)
   MetaNetX MNXR73904

12. cytidine kinase (dATP:Cytidine), EC 2.7.1.48
   Cytidine + dATP → CMP + dADP + H+  (cytosol)
   Genes: WCC_RS12165 or (WCC_RS08680 or WP_000808350.1)
   MetaNetX MNXR59265

13. cytidine kinase (dGTP:Cytidine), EC 2.7.1.48
   Cytidine + dGTP → CMP + dGDP + H+  (cytosol)
   Genes: WCC_RS12165 or (WP_000808350.1 or WCC_RS08680)
   MetaNetX MNXR73843

14. cytidine kinase (dTTP:Cytidine), EC 2.7.1.48
   Cytidine + dTTP → CMP + dTDP + H+  (cytosol)
   Genes: WCC_RS12165 or (WCC_RS08680 or WP_000808350.1)
   MetaNetX MNXR73844

15. uridine kinase (GTP:Uridine), EC 2.7.1.48
   GTP + Uridine → GDP + H+ + UMP  (cytosol)
   Genes: WCC_RS12165 or WP_001295424.1 or (WCC_RS08680 or WP_000808350.1)
   KEGG R00968; MetaNetX MNXR105163

16. uridine kinase (ITP:Uridine), EC 2.7.1.48
   ITP(3-) + Uridine → H+ + IDP(3-) + UMP  (cytosol)
   Genes: WCC_RS12165 or WP_001295424.1 or (WP_000808350.1 or WCC_RS08680)
   KEGG R00970; MetaNetX MNXR105164

17. uridine kinase (UTP:Uridine), EC 2.7.1.48
   Uridine + UTP → H+ + UDP + UMP  (cytosol)
   Genes: WCC_RS12165 or (WCC_RS08680 or WP_000808350.1)
   MetaNetX MNXR73712

18. uridine kinase (dCTP:Uridine), EC 2.7.1.48
   dCTP + Uridine → dCDP + H+ + UMP  (cytosol)
   Genes: WCC_RS12165 or (WP_000808350.1 or WCC_RS08680)
   MetaNetX MNXR73895

19. uridine kinase (dUTP:Uridine), EC 2.7.1.48
   dUTP + Uridine → dUDP + H+ + UMP  (cytosol)
   Genes: WCC_RS12165 or (WP_000808350.1 or WCC_RS08680)
   MetaNetX MNXR73896

20. uridine kinase (dATP:Uridine), EC 2.7.1.48
   dATP + Uridine → dADP + H+ + UMP  (cytosol)
   Genes: WCC_RS12165 or (WCC_RS08680 or WP_000808350.1)
   MetaNetX MNXR59266

21. uridine kinase (dGTP:Uridine), EC 2.7.1.48
   dGTP + Uridine → dGDP + H+ + UMP  (cytosol)
   Genes: WCC_RS12165 or (WP_000808350.1 or WCC_RS08680)
   MetaNetX MNXR73814

22. uridine kinase (dTTP:Uridine), EC 2.7.1.48
   dTTP + Uridine → dTDP + H+ + UMP  (cytosol)
   Genes: WCC_RS12165 or (WCC_RS08680 or WP_000808350.1)
   MetaNetX MNXR73845

23. yUMP synthetase, EC 4.2.1.70
   alpha-D-Ribose 5-phosphate + uracil ⇌ H2O + Pseudouridine 5-phosphate  (cytosol)
   Genes: (WCC_RS10945 and WCC_RS06220) or (WCC_RS21860 and (WCC_RS17000 or WP_000846343.1) and WCC_RS11600 and WCC_RS15625 and WCC_RS16755 and (WCC_RS09600 or WP_000079096.1))
   MetaNetX MNXR70083

Subsystem: Pyrimidine synthesis